Metabolic pathways - Aeromonas hydrophila YL17 (part 5 of 9)
KEGG pathway ahd01100
Organism: Aeromonas hydrophila YL17 (Prokaryotes > Bacteria > other Gammaproteobacteria > Aeromonas)
Projected from a reference pathway through KEGG orthologs, so not all of it need apply to this organism.

## Glycogen degradation, glycogen => glucose-6P (module M00855, complete in this genome)
(1) Starch <=> D-Glucose 1-phosphate. Starch + Orthophosphate <=> Amylose + D-Glucose 1-phosphate (R02111, EC 2.4.1.1). Catalysed by glycogen phosphorylase: AI20_09145; 4-alpha-glucanotransferase: AI20_01280; pullulanase: AI20_16190.
(2) D-Glucose 1-phosphate <=> D-Glucose 6-phosphate (R08639, EC 5.4.2.2). Catalysed by phosphoglucomutase: AI20_11485.

## Proline degradation, proline => glutamate (module M00970, complete in this genome)
(1) L-Proline <=> (S)-1-Pyrroline-5-carboxylate. L-Proline + Quinone <=> (S)-1-Pyrroline-5-carboxylate + Hydroquinone (R01253, EC 1.5.5.2). Catalysed by RHH-type transcriptional regulator, proline utilization regulon repressor / proline dehydrogenase / delta 1-pyrroline-5-carboxylate dehydrogenase: AI20_15370.
(2) (S)-1-Pyrroline-5-carboxylate <=> L-Glutamate 5-semialdehyde. L-Glutamate 5-semialdehyde <=> (S)-1-Pyrroline-5-carboxylate + H2O (R03314). Non-enzymatic.
(3) L-Glutamate 5-semialdehyde <=> L-Glutamate. L-Glutamate 5-semialdehyde + NADP+ + H2O <=> L-Glutamate + NADPH + H+ (R13148, EC 1.2.1.88). Catalysed by RHH-type transcriptional regulator, proline utilization regulon repressor / proline dehydrogenase / delta 1-pyrroline-5-carboxylate dehydrogenase: AI20_15370.

## UDP-ManNAcA biosynthesis, UDP-GlcNAc => UDP-ManNAcA (module M01014, complete in this genome)
(1) UDP-N-acetyl-alpha-D-glucosamine <=> UDP-N-acetyl-D-mannosamine (R00420, EC 5.1.3.14). Catalysed by UDP-N-acetylglucosamine 2-epimerase (non-hydrolysing): AI20_10625.
(2) UDP-N-acetyl-D-mannosamine <=> UDP-N-acetyl-D-mannosaminouronate. UDP-N-acetyl-D-mannosamine + 2 NAD+ + H2O <=> UDP-N-acetyl-D-mannosaminouronate + 2 NADH + 2 H+ (R03317, EC 1.1.1.336). Catalysed by UDP-N-acetyl-D-mannosaminuronic acid dehydrogenase: AI20_10630.

## Reductive citrate cycle (Arnon-Buchanan cycle) (module M00173, partly present)
(1) Acetyl-CoA <=> Pyruvate. Reaction R01196 (AI20_03470, AI20_11700), as in the alternative to steps 1-3 of module M00307. Alternatively: Reaction R10866 (AI20_03470, AI20_11700), as in the alternative to steps 1-3 of module M00307.
(2) Pyruvate <=> Phosphoenolpyruvate. ATP + Pyruvate + H2O <=> AMP + Phosphoenolpyruvate + Orthophosphate (R00199, EC 2.7.9.2). Catalysed by pyruvate, water dikinase: AI20_05985.
(3) Phosphoenolpyruvate <=> Oxaloacetate. Orthophosphate + Oxaloacetate <=> H2O + Phosphoenolpyruvate + CO2 (R00345, EC 4.1.1.31). Catalysed by phosphoenolpyruvate carboxylase: AI20_16385.
(4) Oxaloacetate <=> (S)-Malate. Reaction R00342 (AI20_16040), as in step 10 of module M00009.
(5) (S)-Malate <=> Fumarate. Reaction R01082 (AI20_09160, AI20_02900), as in step 9 of module M00009.
(6) Fumarate <=> Succinate. Reaction R02164 (sdhA, sdhB, AI20_09555, sdhD, AI20_03300, AI20_03295, AI20_03290, AI20_03285), as in step 8 of module M00009.
(7) Succinate <=> Succinyl-CoA. Reaction R00405 (AI20_09520, sucC), as in step 7 of module M00009.
(8) Succinyl-CoA <=> 2-Oxoglutarate. Reaction R01197. No gene is listed for this step.
(9) 2-Oxoglutarate <=> Isocitrate. Reaction R00267 (AI20_11960), as in step 3 of module M00009.
(10) Isocitrate <=> cis-Aconitate. Reaction R01900 (AI20_21810), as in step 2 of module M00009.
(11) cis-Aconitate <=> Citrate. Reaction R01325 (AI20_21810), as in step 2 of module M00009.
(12) Citrate <=> (3S)-Citryl-CoA. Reaction R01322. No gene is listed for this step.
(13) (3S)-Citryl-CoA <=> Oxaloacetate + Acetyl-CoA. Reaction R00354. No gene is listed for this step.

## Pentose phosphate pathway (Pentose phosphate cycle) (module M00004, partly present)
(1) beta-D-Glucose 6-phosphate <=> D-Glucono-1,5-lactone 6-phosphate. Reaction R02736 or R10907. No gene is listed for this step.
(2) D-Glucono-1,5-lactone 6-phosphate <=> 6-Phospho-D-gluconate. D-Glucono-1,5-lactone 6-phosphate + H2O <=> 6-Phospho-D-gluconate (R02035, EC 3.1.1.31). Catalysed by 6-phosphogluconolactonase: AI20_04115.
(3) 6-Phospho-D-gluconate <=> D-Ribulose 5-phosphate. Reaction R01528 or R10221. No gene is listed for this step.
(4) D-Ribulose 5-phosphate <=> D-Xylulose 5-phosphate. Reaction R01529 (AI20_03415), as in step 4 of module M00007.
(5) From the product of step 3: D-Ribulose 5-phosphate <=> D-Ribose 5-phosphate. Reaction R01056 (AI20_05790), as in step 5 of module M00007.
(6) D-Ribose 5-phosphate + D-Xylulose 5-phosphate <=> Sedoheptulose 7-phosphate + D-Glyceraldehyde 3-phosphate. Reaction R01641 (AI20_03755), as in step 3 of module M00007.
(7) Sedoheptulose 7-phosphate + D-Glyceraldehyde 3-phosphate <=> D-Erythrose 4-phosphate + D-Fructose 6-phosphate. Reaction R08575 (AI20_03680), as in step 2 of module M00007.
(8) D-Erythrose 4-phosphate + D-Xylulose 5-phosphate <=> D-Fructose 6-phosphate + D-Glyceraldehyde 3-phosphate. Reaction R01067 (AI20_03755), as in step 1 of module M00007.
(9) D-Fructose 6-phosphate <=> alpha-D-Glucose 6-phosphate. Reaction R13199 (pgi), as in step 2 of module M00001.
(10) alpha-D-Glucose 6-phosphate <=> beta-D-Glucose 6-phosphate (R02739, EC 5.1.3.15, 5.3.1.9). Catalysed by glucose-6-phosphate 1-epimerase: AI20_01270; glucose-6-phosphate isomerase: pgi.

## Pimeloyl-ACP biosynthesis, BioC-BioH pathway, malonyl-ACP => pimeloyl-ACP (module M00572, partly present)
(1) Malonyl-[acyl-carrier protein] <=> Malonyl-[acp] methyl ester. S-Adenosyl-L-methionine + Malonyl-[acyl-carrier protein] <=> S-Adenosyl-L-homocysteine + Malonyl-[acp] methyl ester (R09543, EC 2.1.1.197). Catalysed by malonyl-CoA O-methyltransferase: AI20_11730.
(2) Malonyl-[acp] methyl ester <=> 3-Ketoglutaryl-[acp] methyl ester. Malonyl-[acp] methyl ester + Malonyl-[acyl-carrier protein] <=> 3-Ketoglutaryl-[acp] methyl ester + CO2 + Acyl-carrier protein (R10115, EC 2.3.1.179, 2.3.1.41). Catalysed by 3-oxoacyl-[acyl-carrier-protein] synthase I: AI20_02400, AI20_09575; 3-oxoacyl-[acyl-carrier-protein] synthase II: AI20_02415, AI20_08280.
(3) 3-Ketoglutaryl-[acp] methyl ester <=> 3-Hydroxyglutaryl-[acp] methyl ester. 3-Ketoglutaryl-[acp] methyl ester + NADPH + H+ <=> 3-Hydroxyglutaryl-[acp] methyl ester + NADP+ (R10116, EC 1.1.1.100). Catalysed by 3-oxoacyl-[acyl-carrier protein] reductase: fabG, AI20_12755, AI20_20180.
(4) 3-Hydroxyglutaryl-[acp] methyl ester <=> Enoylglutaryl-[acp] methyl ester. 3-Hydroxyglutaryl-[acp] methyl ester <=> Enoylglutaryl-[acp] methyl ester + H2O (R10117, EC 4.2.1.59). Catalysed by 3-hydroxyacyl-[acyl-carrier-protein] dehydratase: AI20_13290.
(5) Enoylglutaryl-[acp] methyl ester <=> Glutaryl-[acp] methyl ester. Reaction R10118. No gene is listed for this step.
(6) Glutaryl-[acp] methyl ester <=> 3-Ketopimeloyl-[acp] methyl ester. Glutaryl-[acp] methyl ester + Malonyl-[acyl-carrier protein] <=> 3-Ketopimeloyl-[acp] methyl ester + CO2 + Acyl-carrier protein (R10119, EC 2.3.1.179, 2.3.1.41). Catalysed by 3-oxoacyl-[acyl-carrier-protein] synthase I: AI20_02400, AI20_09575; 3-oxoacyl-[acyl-carrier-protein] synthase II: AI20_02415, AI20_08280.
(7) 3-Ketopimeloyl-[acp] methyl ester <=> 3-Hydroxypimeloyl-[acp] methyl ester. 3-Ketopimeloyl-[acp] methyl ester + NADPH + H+ <=> 3-Hydroxypimeloyl-[acp] methyl ester + NADP+ (R10120, EC 1.1.1.100). Catalysed by 3-oxoacyl-[acyl-carrier protein] reductase: fabG, AI20_12755, AI20_20180.
(8) 3-Hydroxypimeloyl-[acp] methyl ester <=> Enoylpimeloyl-[acp] methyl ester. 3-Hydroxypimeloyl-[acp] methyl ester <=> Enoylpimeloyl-[acp] methyl ester + H2O (R10121, EC 4.2.1.59). Catalysed by 3-hydroxyacyl-[acyl-carrier-protein] dehydratase: AI20_13290.
(9) Enoylpimeloyl-[acp] methyl ester <=> Pimeloyl-[acyl-carrier protein] methyl ester. Reaction R10122. No gene is listed for this step.
(10) Pimeloyl-[acyl-carrier protein] methyl ester <=> Pimeloyl-[acyl-carrier protein]. Pimeloyl-[acyl-carrier protein] methyl ester + H2O <=> Pimeloyl-[acyl-carrier protein] + Methanol (R09725, EC 3.1.1.85). Catalysed by pimeloyl-[acyl-carrier protein] methyl ester esterase: AI20_17965.

## C5 isoprenoid biosynthesis, non-mevalonate pathway (module M00096, partly present)
(1) D-Glyceraldehyde 3-phosphate + Pyruvate <=> 1-Deoxy-D-xylulose 5-phosphate. Pyruvate + D-Glyceraldehyde 3-phosphate <=> 1-Deoxy-D-xylulose 5-phosphate + CO2 (R05636, EC 2.2.1.7). Catalysed by 1-deoxy-D-xylulose-5-phosphate synthase: AI20_02765.
(2) 1-Deoxy-D-xylulose 5-phosphate <=> 2-C-Methyl-D-erythritol 4-phosphate. 2-C-Methyl-D-erythritol 4-phosphate + NADP+ <=> 1-Deoxy-D-xylulose 5-phosphate + NADPH + H+ (R05688, EC 1.1.1.267). Catalysed by 1-deoxy-D-xylulose-5-phosphate reductoisomerase: AI20_13315.
(3) 2-C-Methyl-D-erythritol 4-phosphate <=> 4-(Cytidine 5'-diphospho)-2-C-methyl-D-erythritol. 2-C-Methyl-D-erythritol 4-phosphate + CTP <=> 4-(Cytidine 5'-diphospho)-2-C-methyl-D-erythritol + Diphosphate (R05633, EC 2.7.7.60). Catalysed by 2-C-methyl-D-erythritol 4-phosphate cytidylyltransferase: AI20_15130.
(4) 4-(Cytidine 5'-diphospho)-2-C-methyl-D-erythritol <=> 2-Phospho-4-(cytidine 5'-diphospho)-2-C-methyl-D-erythritol. Reaction R05634. No gene is listed for this step.
(5) 2-Phospho-4-(cytidine 5'-diphospho)-2-C-methyl-D-erythritol <=> 2-C-Methyl-D-erythritol 2,4-cyclodiphosphate. 2-Phospho-4-(cytidine 5'-diphospho)-2-C-methyl-D-erythritol <=> 2-C-Methyl-D-erythritol 2,4-cyclodiphosphate + CMP (R05637, EC 4.6.1.12). Catalysed by 2-C-methyl-D-erythritol 2,4-cyclodiphosphate synthase: ispF (AI20_15125).
(6) 2-C-Methyl-D-erythritol 2,4-cyclodiphosphate <=> 1-Hydroxy-2-methyl-2-butenyl 4-diphosphate. 2-C-Methyl-D-erythritol 2,4-cyclodiphosphate + 2 Reduced ferredoxin <=> 1-Hydroxy-2-methyl-2-butenyl 4-diphosphate + H2O + 2 Oxidized ferredoxin (R08689, EC 1.17.7.1). Catalysed by (E)-4-hydroxy-3-methylbut-2-enyl-diphosphate synthase: AI20_10255. Alternatively: 1-Hydroxy-2-methyl-2-butenyl 4-diphosphate + H2O + Oxidized flavodoxin <=> 2-C-Methyl-D-erythritol 2,4-cyclodiphosphate + Reduced flavodoxin (R10859, EC 1.17.7.3). Catalysed by (E)-4-hydroxy-3-methylbut-2-enyl-diphosphate synthase: AI20_10255.
(7) 1-Hydroxy-2-methyl-2-butenyl 4-diphosphate <=> Isopentenyl diphosphate. 1-Hydroxy-2-methyl-2-butenyl 4-diphosphate + 2 Reduced ferredoxin + 2 H+ <=> Isopentenyl diphosphate + 2 Oxidized ferredoxin + H2O (R05884, EC 1.17.7.4). Catalysed by 4-hydroxy-3-methylbut-2-en-1-yl diphosphate reductase: ispH (AI20_15905).
(8) Isopentenyl diphosphate <=> Dimethylallyl diphosphate. Reaction R01123. No gene is listed for this step.

## Lysine degradation, bacteria, L-lysine => glutarate => succinate/acetyl-CoA (module M00957, partly present)
(1) L-Lysine <=> 5-Aminopentanamide. Reaction R00449. No gene is listed for this step.
(2) 5-Aminopentanamide <=> 5-Aminopentanoate. Reaction R02273. No gene is listed for this step.
(3) 5-Aminopentanoate <=> 5-Oxopentanoate. 5-Aminopentanoate + 2-Oxoglutarate <=> 5-Oxopentanoate + L-Glutamate (R02274, EC 2.6.1.48). Catalysed by 4-aminobutyrate aminotransferase / (S)-3-amino-2-methylpropionate transaminase / 5-aminovalerate transaminase: AI20_04420.
(4) 5-Oxopentanoate <=> Glutarate. 5-Oxopentanoate + NAD+ + H2O <=> Glutarate + NADH + H+ (R02401, EC 1.2.1.20). Catalysed by succinate-semialdehyde dehydrogenase / glutarate-semialdehyde dehydrogenase: gabD.
(5) Glutarate + 2-Oxoglutarate <=> (S)-2-Hydroxyglutarate + Succinate. Reaction R12216. No gene is listed for this step.
(6) (S)-2-Hydroxyglutarate <=> 2-Oxoglutarate. Reaction R12217. No gene is listed for this step.
(7) From the product of step 4: Glutarate <=> Glutaryl-CoA. Glutarate + Succinyl-CoA <=> Glutaryl-CoA + Succinate (R13035, EC 2.8.3.-). Catalysed by glutaryl-CoA transferase: AI20_12985.
(8) Glutaryl-CoA <=> Crotonoyl-CoA. Glutaryl-CoA + Electron-transferring flavoprotein <=> Crotonoyl-CoA + Reduced electron-transferring flavoprotein + CO2 (R02488, EC 1.3.8.6). Catalysed by glutaryl-CoA dehydrogenase: AI20_12990.
(9) Crotonoyl-CoA <=> (S)-3-Hydroxybutanoyl-CoA. Reaction R03026 (fadJ, fadB), as in step 26 of module M00087.
(10) (S)-3-Hydroxybutanoyl-CoA <=> Acetoacetyl-CoA. Reaction R01975 (fadJ, fadB), as in step 27 of module M00087.
(11) Acetoacetyl-CoA <=> Acetyl-CoA. Reaction R00238 (AI20_07745, AI20_07805, fadA), as in step 28 of module M00087.

## PreQ1 biosynthesis, GTP => 7-Aminomethyl-7-deazaguanine (module M00988, partly present)
(1) GTP <=> Formamidopyrimidine nucleoside triphosphate. Reaction R00428 (folE), as in step 1 of module M00126.
(2) Formamidopyrimidine nucleoside triphosphate <=> 2,5-Diaminopyrimidine nucleoside triphosphate. Reaction R05046 (folE), as in step 2 of module M00126.
(3) 2,5-Diaminopyrimidine nucleoside triphosphate <=> 2,5-Diamino-6-(5'-triphosphoryl-3',4'-trihydroxy-2'-oxopentyl)-amino-4-oxopyrimidine. Reaction R05048 (folE), as in step 3 of module M00126.
(4) 2,5-Diamino-6-(5'-triphosphoryl-3',4'-trihydroxy-2'-oxopentyl)-amino-4-oxopyrimidine <=> 7,8-Dihydroneopterin 3'-triphosphate. Reaction R04639 (folE), as in step 4 of module M00126.
(5) 7,8-Dihydroneopterin 3'-triphosphate <=> 6-Carboxy-5,6,7,8-tetrahydropterin. Reaction R09959. No gene is listed for this step.
(6) 6-Carboxy-5,6,7,8-tetrahydropterin <=> 7-Carboxy-7-carbaguanine. 6-Carboxy-5,6,7,8-tetrahydropterin <=> 7-Carboxy-7-carbaguanine + Ammonia (R10002, EC 4.3.99.3). Catalysed by 7-carboxy-7-deazaguanine synthase: AI20_09960.
(7) 7-Carboxy-7-carbaguanine <=> 7-Cyano-7-carbaguanine. 2 ATP + Ammonia + 7-Carboxy-7-carbaguanine <=> 2 AMP + 2 Diphosphate + 7-Cyano-7-carbaguanine (R09978, EC 6.3.4.20). Catalysed by 7-cyano-7-deazaguanine synthase: AI20_09965.
(8) 7-Cyano-7-carbaguanine <=> 7-Aminomethyl-7-carbaguanine. 7-Aminomethyl-7-carbaguanine + 2 NADP+ <=> 7-Cyano-7-carbaguanine + 2 NADPH + 2 H+ (R07605, EC 1.7.1.13). Catalysed by 7-cyano-7-deazaguanine reductase: queF (AI20_13430).

## Formaldehyde assimilation, serine pathway (module M00346, partly present)
(1) Glycine <=> L-Serine. Reaction R00945 (glyA), as in step 1 of module M00140.
(2) L-Serine <=> Hydroxypyruvate. Reaction R00588. No gene is listed for this step.
(3) Hydroxypyruvate <=> D-Glycerate. D-Glycerate + NAD+ <=> Hydroxypyruvate + NADH + H+ (R01388, EC 1.1.1.29). Catalysed by glycerate dehydrogenase: AI20_03190.
(4) D-Glycerate <=> 2-Phospho-D-glycerate. D-Glycerate + ATP <=> 2-Phospho-D-glycerate + ADP (R08572, EC 2.7.1.165). Catalysed by glycerate 2-kinase: AI20_16125.
(5) 2-Phospho-D-glycerate <=> Phosphoenolpyruvate. Reaction R00658 (eno), as in step 9 of module M00001.
(6) Phosphoenolpyruvate <=> Oxaloacetate. Reaction R00345 (AI20_16385), as in step 3 of module M00173.
(7) Oxaloacetate <=> (S)-Malate. Reaction R00342 (AI20_16040), as in step 10 of module M00009.
(8) (S)-Malate <=> L-Malyl-CoA. Reaction R01256. No gene is listed for this step.
(9) L-Malyl-CoA <=> Glyoxylate. Reaction R00473. No gene is listed for this step.
(10) Glyoxylate <=> Glycine. Reaction R00588. No gene is listed for this step.

## Pantothenate biosynthesis, valine/L-aspartate => pantothenate (module M00119, partly present)
(1) L-Valine <=> 3-Methyl-2-oxobutanoic acid. Reaction R01214 (AI20_20030), as in step 5 of module M00019.
(2) 3-Methyl-2-oxobutanoic acid <=> 2-Dehydropantoate. 5,10-Methylenetetrahydrofolate + 3-Methyl-2-oxobutanoic acid + H2O <=> Tetrahydrofolate + 2-Dehydropantoate (R01226, EC 2.1.2.11). Catalysed by 3-methyl-2-oxobutanoate hydroxymethyltransferase: panB (AI20_01670).
(3) 2-Dehydropantoate <=> (R)-Pantoate. (R)-Pantoate + NADP+ <=> 2-Dehydropantoate + NADPH + H+ (R02472, EC 1.1.1.169). Catalysed by 2-dehydropantoate 2-reductase: AI20_13580.
(4) New starting compound: L-Aspartate <=> beta-Alanine. L-Aspartate <=> beta-Alanine + CO2 (R00489, EC 4.1.1.15). Catalysed by glutamate decarboxylase: AI20_01890.
(5) (R)-Pantoate + beta-Alanine <=> Pantothenate. ATP + (R)-Pantoate + beta-Alanine <=> AMP + Diphosphate + Pantothenate (R02473, EC 6.3.2.1). Catalysed by pantoate--beta-alanine ligase: panC (AI20_01665).

## Arginine succinyltransferase pathway, arginine => glutamate (module M00879, partly present)
(1) L-Arginine <=> N2-Succinyl-L-arginine. Succinyl-CoA + L-Arginine <=> CoA + N2-Succinyl-L-arginine (R00832, EC 2.3.1.109). Catalysed by arginine N-succinyltransferase: AI20_03445.
(2) N2-Succinyl-L-arginine <=> N2-Succinyl-L-ornithine. N2-Succinyl-L-arginine + 2 H2O <=> N2-Succinyl-L-ornithine + CO2 + 2 Ammonia (R04189, EC 3.5.3.23). Catalysed by succinylarginine dihydrolase: AI20_03850.
(3) N2-Succinyl-L-ornithine <=> N-Succinyl-L-glutamate 5-semialdehyde. Reaction R04217. No gene is listed for this step.
(4) N-Succinyl-L-glutamate 5-semialdehyde <=> N-Succinyl-L-glutamate. N-Succinyl-L-glutamate 5-semialdehyde + NAD+ + H2O <=> N-Succinyl-L-glutamate + NADH + H+ (R05049, EC 1.2.1.71). Catalysed by succinylglutamic semialdehyde dehydrogenase: astD (AI20_03450).
(5) N-Succinyl-L-glutamate <=> L-Glutamate. N-Succinyl-L-glutamate + H2O <=> L-Glutamate + Succinate (R00411, EC 3.5.1.96). Catalysed by succinylglutamate desuccinylase: AI20_05000.

## Lysine degradation, bacteria, L-lysine => succinate (module M00956, partly present)
(1) L-Lysine <=> Cadaverine. L-Lysine <=> Cadaverine + CO2 (R00462, EC 4.1.1.18). Catalysed by lysine decarboxylase: AI20_13250.
(2) Cadaverine <=> 5-Aminopentanal. Reaction R12214. No gene is listed for this step.
(3) 5-Aminopentanal <=> 5-Aminopentanoate. 5-Aminopentanal + NAD+ + H2O <=> 5-Aminopentanoate + NADH + H+ (R12215, EC 1.2.1.19). Catalysed by aminobutyraldehyde dehydrogenase: AI20_00115.
(4) 5-Aminopentanoate <=> 5-Oxopentanoate. Reaction R02274 (AI20_04420), as in step 3 of module M00957.
(5) 5-Oxopentanoate <=> Glutarate. Reaction R02401 (gabD), as in step 4 of module M00957.
(6) Glutarate + 2-Oxoglutarate <=> (S)-2-Hydroxyglutarate + Succinate. Reaction R12216. No gene is listed for this step.
(7) (S)-2-Hydroxyglutarate <=> 2-Oxoglutarate. Reaction R12217. No gene is listed for this step.

## Methionine degradation (module M00035, partly present)
(1) L-Methionine <=> S-Adenosyl-L-methionine. Orthophosphate + Diphosphate + S-Adenosyl-L-methionine <=> ATP + L-Methionine + H2O (R00177, EC 2.5.1.6). Catalysed by S-adenosylmethionine synthetase: AI20_03750.
(2) S-Adenosyl-L-methionine <=> S-Adenosyl-L-homocysteine. S-Adenosyl-L-methionine + DNA cytosine <=> S-Adenosyl-L-homocysteine + 5-Methylcytosine in DNA (R04858, EC 2.1.1.37). Catalysed by DNA (cytosine-5)-methyltransferase 1: AI20_13945.
(3) S-Adenosyl-L-homocysteine <=> L-Homocysteine. S-Adenosyl-L-homocysteine + H2O <=> Adenosine + L-Homocysteine (R00192, EC 3.13.2.1). Catalysed by adenosylhomocysteinase: AI20_11120.
(4) L-Serine + L-Homocysteine <=> L-Cystathionine. Reaction R01290. No gene is listed for this step.

## Entner-Doudoroff pathway, glucose-6P => glyceraldehyde-3P + pyruvate (module M00008, partly present)
(1) beta-D-Glucose 6-phosphate <=> D-Glucono-1,5-lactone 6-phosphate. Reaction R02736. No gene is listed for this step.
(2) D-Glucono-1,5-lactone 6-phosphate <=> 6-Phospho-D-gluconate. Reaction R02035 (AI20_04115), as in step 2 of module M00004.
(3) 6-Phospho-D-gluconate <=> 2-Dehydro-3-deoxy-6-phospho-D-gluconate. 6-Phospho-D-gluconate <=> 2-Dehydro-3-deoxy-6-phospho-D-gluconate + H2O (R02036, EC 4.2.1.12). Catalysed by phosphogluconate dehydratase: AI20_18020.
(4) 2-Dehydro-3-deoxy-6-phospho-D-gluconate <=> D-Glyceraldehyde 3-phosphate + Pyruvate (R05605, EC 4.1.2.14). Catalysed by 2-dehydro-3-deoxyphosphogluconate aldolase / (4S)-4-hydroxy-2-oxoglutarate aldolase: AI20_18015.

## Isoleucine biosynthesis, pyruvate => 2-oxobutanoate (module M00535, partly present)
(1) Pyruvate <=> (R)-2-Methylmalate. Reaction R07399. No gene is listed for this step.
(2) (R)-2-Methylmalate <=> 2-Methylmaleate. (R)-2-Methylmalate <=> 2-Methylmaleate + H2O (R03896, EC 4.2.1.35). Catalysed by 3-isopropylmalate/(R)-2-methylmalate dehydratase large subunit: AI20_14845; 3-isopropylmalate/(R)-2-methylmalate dehydratase small subunit: leuD.
(3) 2-Methylmaleate <=> D-erythro-3-Methylmalate. 2-Methylmaleate + H2O <=> D-erythro-3-Methylmalate (R03898, EC 4.2.1.35). Catalysed by 3-isopropylmalate/(R)-2-methylmalate dehydratase large subunit: AI20_14845; 3-isopropylmalate/(R)-2-methylmalate dehydratase small subunit: leuD.
(4) D-erythro-3-Methylmalate <=> 2-Oxobutanoate. 2-Oxobutanoate + CO2 + NADH + H+ <=> D-erythro-3-Methylmalate + NAD+ (R00994, EC 1.1.1.85). Catalysed by 3-isopropylmalate dehydrogenase: AI20_14840.

## Cysteine biosynthesis, methionine => cysteine (module M00609, partly present)
(1) L-Methionine <=> S-Adenosyl-L-methionine. Reaction R00177 (AI20_03750), as in step 1 of module M00035.
(2) S-Adenosyl-L-methionine <=> S-Adenosyl-L-homocysteine. Reaction R10404. No gene is listed for this step.
(3) S-Adenosyl-L-homocysteine <=> S-Ribosyl-L-homocysteine. S-Adenosyl-L-homocysteine + H2O <=> S-Ribosyl-L-homocysteine + Adenine (R00194, EC 3.2.2.9). Catalysed by adenosylhomocysteine nucleosidase: AI20_10505, AI20_14475.
(4) S-Ribosyl-L-homocysteine <=> L-Homocysteine. S-Ribosyl-L-homocysteine <=> (S)-4,5-Dihydroxypentane-2,3-dione + L-Homocysteine (R01291, EC 4.4.1.21). Catalysed by S-ribosylhomocysteine lyase: AI20_15830.
(5) L-Homocysteine <=> L-Cystathionine. Reaction R10305. No gene is listed for this step.
(6) L-Cystathionine <=> L-Cysteine. Reaction R01001. No gene is listed for this step.

## Thiamine salvage pathway, HMP/HET => TMP (module M00899, partly present)
(1) 5-(2-Hydroxyethyl)-4-methylthiazole <=> 4-Methyl-5-(2-phosphooxyethyl)thiazole. Reaction R04448. No gene is listed for this step.
(2) New starting compound: 4-Amino-5-hydroxymethyl-2-methylpyrimidine <=> 4-Amino-2-methyl-5-(phosphooxymethyl)pyrimidine. ATP + 4-Amino-5-hydroxymethyl-2-methylpyrimidine <=> ADP + 4-Amino-2-methyl-5-(phosphooxymethyl)pyrimidine (R03471, EC 2.7.1.49). Catalysed by hydroxymethylpyrimidine kinase / phosphomethylpyrimidine kinase / thiamine-phosphate diphosphorylase: AI20_17185.
(3) 4-Amino-2-methyl-5-(phosphooxymethyl)pyrimidine <=> 4-Amino-5-hydroxymethyl-2-methylpyrimidine diphosphate. Reaction R04509 (AI20_17185), as in step 7 of module M00127.
(4) 4-Amino-5-hydroxymethyl-2-methylpyrimidine diphosphate + 4-Methyl-5-(2-phosphooxyethyl)thiazole <=> Thiamin monophosphate. 4-Amino-5-hydroxymethyl-2-methylpyrimidine diphosphate + 4-Methyl-5-(2-phosphooxyethyl)thiazole <=> Diphosphate + Thiamin monophosphate (R03223, EC 2.5.1.3). Catalysed by hydroxymethylpyrimidine kinase / phosphomethylpyrimidine kinase / thiamine-phosphate diphosphorylase: AI20_17185.

## CMP-Pse5Ac7Ac biosynthesis, UDP-GlcNAc => CMP-Pse5Ac7Ac (module M01007, partly present)
(1) UDP-N-acetyl-alpha-D-glucosamine <=> UDP-2-acetamido-2,6-dideoxy-beta-L-arabino-hexos-4-ulose. UDP-N-acetyl-alpha-D-glucosamine <=> UDP-2-acetamido-2,6-dideoxy-beta-L-arabino-hexos-4-ulose + H2O (R09697, EC 4.2.1.115). Catalysed by UDP-N-acetylglucosamine 4,6-dehydratase: AI20_20275.
(2) UDP-2-acetamido-2,6-dideoxy-beta-L-arabino-hexos-4-ulose <=> UDP-4-amino-4,6-dideoxy-N-acetyl-beta-L-altrosamine. Reaction R09825. No gene is listed for this step.
(3) UDP-4-amino-4,6-dideoxy-N-acetyl-beta-L-altrosamine <=> UDP-2,4-bis(acetamido)-2,4,6-trideoxy-beta-L-altropyranose. Reaction R09842. No gene is listed for this step.
(4) UDP-2,4-bis(acetamido)-2,4,6-trideoxy-beta-L-altropyranose <=> 2,4-Bis(acetamido)-2,4,6-trideoxy-beta-L-altropyranose. UDP-2,4-bis(acetamido)-2,4,6-trideoxy-beta-L-altropyranose + H2O <=> 2,4-Bis(acetamido)-2,4,6-trideoxy-beta-L-altropyranose + UDP (R09834, EC 3.6.1.57). Catalysed by UDP-2,4-diacetamido-2,4,6-trideoxy-beta-L-altropyranose hydrolase: AI20_20160.
(5) 2,4-Bis(acetamido)-2,4,6-trideoxy-beta-L-altropyranose <=> Pseudaminic acid. Reaction R09841. No gene is listed for this step.
(6) Pseudaminic acid <=> CMP-pseudaminic acid. Pseudaminic acid + CTP <=> CMP-pseudaminic acid + Diphosphate (R09843, EC 2.7.7.81). Catalysed by pseudaminic acid cytidylyltransferase: AI20_20165.

## C10-C20 isoprenoid biosynthesis, bacteria (module M00364, partly present)
(1) Dimethylallyl diphosphate + Isopentenyl diphosphate <=> Geranyl diphosphate. Dimethylallyl diphosphate + Isopentenyl diphosphate <=> Diphosphate + Geranyl diphosphate (R01658, EC 2.5.1.1). Catalysed by farnesyl diphosphate synthase: AI20_02770.
(2) Geranyl diphosphate + Isopentenyl diphosphate <=> trans,trans-Farnesyl diphosphate. Geranyl diphosphate + Isopentenyl diphosphate <=> Diphosphate + trans,trans-Farnesyl diphosphate (R02003, EC 2.5.1.10). Catalysed by farnesyl diphosphate synthase: AI20_02770.
(3) trans,trans-Farnesyl diphosphate + Isopentenyl diphosphate <=> Geranylgeranyl diphosphate. Reaction R02061. No gene is listed for this step.

## Polyamine biosynthesis, arginine => agmatine => putrescine => spermidine (module M00133, partly present)
(1) L-Arginine <=> Agmatine. L-Arginine <=> Agmatine + CO2 (R00566, EC 4.1.1.19). Catalysed by arginine decarboxylase: AI20_11095.
(2) Agmatine <=> Putrescine. Reaction R01157. No gene is listed for this step.
(3) New starting compound: S-Adenosyl-L-methionine <=> S-Adenosylmethioninamine. Reaction R00178. No gene is listed for this step.
(4) S-Adenosylmethioninamine + Putrescine <=> Spermidine. S-Adenosylmethioninamine + Putrescine <=> 5'-Methylthioadenosine + Spermidine (R01920, EC 2.5.1.16). Catalysed by spermidine synthase: AI20_18065.

## Acylglycerol degradation (module M00098, partly present)
(1) Triacylglycerol <=> 1,2-Diacyl-sn-glycerol. Triacylglycerol + H2O <=> 1,2-Diacyl-sn-glycerol + Fatty acid (R02250, EC 3.1.1.3). Catalysed by triacylglycerol lipase: AI20_08395, AI20_16825.
(2) 1,2-Diacyl-sn-glycerol <=> 1-Acylglycerol. 1,2-Diacyl-sn-glycerol + H2O <=> 1-Acylglycerol + Fatty acid (R02687, EC 3.1.1.3). Catalysed by triacylglycerol lipase: AI20_08395, AI20_16825.
(3) 1-Acylglycerol <=> Glycerol. Reaction R01351. No gene is listed for this step.

## GDP-DDmanHep biosynthesis, sedoheptulose-7P => GDP-DDmanHep (module M01028, partly present)
(1) Sedoheptulose 7-phosphate <=> D-glycero-alpha-D-manno-Heptose 7-phosphate (R09769, EC 5.3.1.28). Catalysed by D-sedoheptulose 7-phosphate isomerase: gmhA.
(2) D-glycero-alpha-D-manno-Heptose 7-phosphate <=> D-glycero-alpha-D-manno-Heptose 1,7-bisphosphate. Reaction R09770. No gene is listed for this step.
(3) D-glycero-alpha-D-manno-Heptose 1,7-bisphosphate <=> D-glycero-alpha-D-manno-Heptose 1-phosphate. D-glycero-alpha-D-manno-Heptose 1,7-bisphosphate + H2O <=> D-glycero-alpha-D-manno-Heptose 1-phosphate + Orthophosphate (R09771, EC 3.1.3.83). Catalysed by D-glycero-D-manno-heptose 1,7-bisphosphate phosphatase: AI20_20955.
(4) D-glycero-alpha-D-manno-Heptose 1-phosphate <=> GDP-D-glycero-alpha-D-manno-heptose. Reaction R09772. No gene is listed for this step.

## Further reactions
3-Oxopropanoate <=> 3-Hydroxypropanoate. 3-Hydroxypropanoate + NADP+ <=> 3-Oxopropanoate + NADPH + H+ (R09289, EC 1.1.1.-). Catalysed by 3-hydroxy acid dehydrogenase / malonic semialdehyde reductase: AI20_16880.
3-Hydroxypropionyl-CoA <=> Propenoyl-CoA. 3-Hydroxypropionyl-CoA <=> Propenoyl-CoA + H2O (R03045, EC 4.2.1.17). Catalysed by 3-hydroxyacyl-CoA dehydrogenase / enoyl-CoA hydratase / 3-hydroxybutyryl-CoA epimerase: fadJ; 3-hydroxyacyl-CoA dehydrogenase / enoyl-CoA hydratase / 3-hydroxybutyryl-CoA epimerase / enoyl-CoA isomerase: fadB.
Propenoyl-CoA <=> Propanoyl-CoA. Propanoyl-CoA + NADP+ <=> Propenoyl-CoA + NADPH + H+ (R00919, EC 1.3.1.-). Catalysed by acrylyl-CoA reductase (NADPH): AI20_18630.
(S)-Methylmalonyl-CoA <=> (R)-Methylmalonyl-CoA. (R)-Methylmalonyl-CoA <=> (S)-Methylmalonyl-CoA (R02765, EC 5.1.99.1). Catalysed by methylmalonyl-CoA/ethylmalonyl-CoA epimerase: AI20_20130.
Acetaldehyde <=> Acetyl-CoA. Acetaldehyde + CoA + NAD+ <=> Acetyl-CoA + NADH + H+ (R00228, EC 1.2.1.10). Catalysed by acetaldehyde dehydrogenase (acetylating): AI20_12505; acetaldehyde dehydrogenase / alcohol dehydrogenase: AI20_06375.
3-Oxo-OPC8-CoA <=> OPC6-CoA. OPC6-CoA + Acetyl-CoA <=> CoA + 3-Oxo-OPC8-CoA (R07891, EC 2.3.1.16). Catalysed by acetyl-CoA acyltransferase: AI20_07805, fadA.
3-Oxo-OPC6-CoA <=> OPC4-CoA. OPC4-CoA + Acetyl-CoA <=> CoA + 3-Oxo-OPC6-CoA (R07895, EC 2.3.1.16). Catalysed by acetyl-CoA acyltransferase: AI20_07805, fadA.
3-Oxo-OPC4-CoA <=> (+)-7-Isojasmonic acid CoA. (+)-7-Isojasmonic acid CoA + Acetyl-CoA <=> CoA + 3-Oxo-OPC4-CoA (R07899, EC 2.3.1.16). Catalysed by acetyl-CoA acyltransferase: AI20_07805, fadA.
Acetoacetyl-CoA <=> (R)-3-Hydroxybutanoyl-CoA. (R)-3-Hydroxybutanoyl-CoA + NADP+ <=> Acetoacetyl-CoA + NADPH + H+ (R01977, EC 1.1.1.36). Catalysed by acetoacetyl-CoA reductase: AI20_09410.
(2S)-Ethylmalonyl-CoA <=> (2R)-Ethylmalonyl-CoA (R09979, EC 5.1.99.1). Catalysed by methylmalonyl-CoA/ethylmalonyl-CoA epimerase: AI20_20130.
2-Oxoglutarate <=> L-Glutamate. L-Glutamate + NADP+ + H2O <=> 2-Oxoglutarate + Ammonia + NADPH + H+ (R00248, EC 1.4.1.13). Catalysed by glutamate synthase (NADPH) large chain: gltB (AI20_05910); glutamate synthase (NADPH) small chain: AI20_05905.
D-Erythrose 4-phosphate + Glycerone phosphate <=> Sedoheptulose 1,7-bisphosphate. Sedoheptulose 1,7-bisphosphate <=> Glycerone phosphate + D-Erythrose 4-phosphate (R01829, EC 4.1.2.13). Catalysed by fructose-bisphosphate aldolase, class II: AI20_15340.
5'-Methylthioadenosine <=> 5-Methylthio-D-ribose. 5'-Methylthioadenosine + H2O <=> Adenine + 5-Methylthio-D-ribose (R01401, EC 3.2.2.9). Catalysed by adenosylhomocysteine nucleosidase: AI20_10505, AI20_14475.
